Path2Models BMID000000141044: Lipoic acid metabolism
Organism: Acetobacter pasteurianus (strain NBRC 3283 / LMG 1513 / CCTM 1153)
4 reactions and 2 genes.
The model assigns no subsystems; reactions are grouped by the KEGG pathway of their KEGG reaction, so a group may be only a fragment of its pathway. Arrows are two-way because the pipeline did not curate directions.

1. protein N6-(octanoyl)lysine:sulfur sulfurtransferase (MNXR60506_i), EC 2.8.1.8
   2 5'-deoxyadenosine + 2 L-methionine zwitterion + a [lipoyl-carrier protein] N6-lipoyl-L-lysine <=> 2 S-adenosyl-L-methionine + Protein N6-(octanoyl)lysine + 2 a sulfur acceptor  (intracellular)
   Genes: APA01_12140

2. octanoyl-[acp]:protein N6-octanoyltransferase (MNXR48828_i), EC 2.3.1.181
   apoprotein + octanoyl-[acyl-carrier protein] <=> Protein N6-(octanoyl)lysine + holo-[acyl-carrier protein]  (intracellular)
   Genes: APA01_11150

3. lipoyl-[acp]:protein N6-lipoyltransferase (MNXR60508_i), EC 2.3.1.181
   holo-[acyl-carrier protein] + a [lipoyl-carrier protein] N6-lipoyl-L-lysine <=> Lipoyl-[acp] + apoprotein  (intracellular)
   Genes: APA01_11150

4. octanoyl-[acp]:sulfur sulfurtransferase (MNXR60507_i), EC 2.8.1.8
   2 5'-deoxyadenosine + 2 L-methionine zwitterion + Lipoyl-[acp] <=> 2 S-adenosyl-L-methionine + 2 a sulfur acceptor + octanoyl-[acyl-carrier protein]  (intracellular)
   Genes: APA01_12140

Genes: APA01_12140, APA01_11150